Glycine, serine and threonine metabolism in Mycoplasmopsis pulmonis UAB CTIP
Subsystem of KBase model GCF_000195875.1, a genome-scale metabolic model of Mycoplasmopsis pulmonis UAB CTIP. It holds 8 reactions and 2 genes.
The model file names no subsystems; reactions are grouped by the subsystem or pathway that their identifiers have in BiGG, VMH, KEGG or MetaCyc, so a group may be only a fragment of its pathway.

reaction | equation | compartment | EC | gene rule | PMID
rxn06493_c0: dihydrolipoylprotein:NAD+ oxidoreductase | NAD + Dihydrolipolprotein <=> NADH + H+ + Lipoylprotein | cytosol | 1.8.1.4 | MYPU_RS00110 | -
rxn00692_c0: 5,10-Methylenetetrahydrofolate:glycine hydroxymethyltransferase | H2O + Glycine + 5-10-Methylenetetrahydrofolate <=> L-Serine + Tetrahydrofolate | cytosol | 2.1.2.1 | MYPU_RS01685 | -
rxn00541_c0: L-threonine acetaldehyde-lyase (glycine-forming) | Glycine + Acetaldehyde => L-Threonine | cytosol | 4.1.2.5 | - | -
rxn00737_c0: L-threonine ammonia-lyase (2-oxobutanoate-forming) | L-Threonine => NH3 + 2-Oxobutyrate | cytosol | 4.3.1.19 | - | -
rxn00599_c0: Succinyl-CoA:glycine C-succinyl-transferase(decarboxylating) | Glycine + H+ + Succinyl-CoA => CoA + CO2 + 5-Aminolevulinate | cytosol | 2.3.1.37 | - | -
rxn00165_c0: L-serine ammonia-lyase | NH3 + Pyruvate => L-Serine | cytosol | 4.2.1.13, 4.3.1.17, 4.3.1.19 | - | -
rxn00337_c0: ATP:L-aspartate 4-phosphotransferase | ATP + L-Aspartate => ADP + 4-Phospho-L-aspartate | cytosol | 2.7.2.4 | - | -
rxn01643_c0: L-Aspartate-4-semialdehyde:NADP+ oxidoreductase (phosphorylating) | NADPH + H+ + 4-Phospho-L-aspartate => NADP + Phosphate + L-Aspartate4-semialdehyde | cytosol | 1.2.1.11 | - | -

Genes: MYPU_RS00110, MYPU_RS01685